One subsystem of NM10 (wtscott31/megasphaera-mjr8396c-gem), a genome-scale metabolic model of an organism or community that the file does not name: 5 reactions and 1 gene.

1. Benzaldehyde:NAD+ oxidoreductase, EC 1.2.1.29
   H2O + NAD + Benzaldehyde ⇌ 2 H+ + NADH + Benzoate  (cytosol)
   Genes: APHY01000022_1_105
   KEGG R01419, R01486; MetaNetX MNXR96365

2. Gentisate aldehyde:NAD+ oxidoreductase, EC 1.2.1.29
   H2O + NAD + Gentisate aldehyde ⇌ 2 H+ + NADH + Gentisate  (cytosol)
   Genes: APHY01000022_1_105
   KEGG R02655; MetaNetX MNXR105348

3. 4-Hydroxyphenylacetaldehyde:NAD+ oxidoreductase, EC 1.2.1.29
   H2O + NAD + 4-Hydroxyphenylacetaldehyde ⇌ 2 H+ + NADH + 4-Hydroxyphenylacetate  (cytosol)
   Genes: APHY01000022_1_105
   MetaNetX MNXR95004

4. 3,4-Dihydroxyphenylacetaldehyde:NAD+ oxidoreductase, EC 1.2.1.3
   H2O + NAD + Protocatechuatealdehyde ⇌ 2 H+ + NADH + Homoprotocatechuate  (cytosol)
   Genes: APHY01000022_1_105
   KEGG R03300; MetaNetX MNXR94831

5. p-cumic aldehyde:NAD+ oxidoreductase, EC 1.2.1.29
   H2O + NAD + Cuminaldehyde ⇌ 2 H+ + NADH + p-Cumate  (cytosol)
   Genes: APHY01000022_1_105
   KEGG R05235; MetaNetX MNXR109411

Subsystem: (-)-dehydrodiconiferyl alcohol degradation